AGORA 1.03 Bradyrhizobium elkanii USDA 76: Aminosugar metabolism
Organism: Bradyrhizobium elkanii USDA 76
13 reactions and 21 genes.

1. Hexosaminidase (AHEXASE3), EC 3.2.1.52
   N,N-diacetylchitobiose + H2O ⇌ 2 N-acetyl-D-glucosamine  (cytosol)
   Genes: g.32186.CDS.1268

2. N-acetylmannosamine 6-phosphate epimerase (AMANAPEr), EC 5.1.3.9
   N-acetyl-D-mannosamine 6-phosphate(2-) ⇌ N-acetyl-D-glucosamine 6-phosphate(2-)  (cytosol)
   Genes: g.32186.CDS.1711

3. CDPglucose 4,6-hydro-lyase (CDPGHL)
   CDPglucose → CDP-4-dehydro-6-deoxy-D-glucose + H2O  (cytosol)
   Genes: g.32186.CDS.4227

4. Hexokinase (D-Glucosamine:ATP) (HEX10), EC 2.7.1.1, 2.7.1.8
   ATP + D-Glucosamine → ADP + D-Glucosamine 6-phosphate + H+  (cytosol)

5. Glucosamine-6-Phosphate Deaminase (G6PDA), EC 3.5.99.6
   D-Glucosamine 6-phosphate + H2O → D-Fructose 6-phosphate + Ammonium  (cytosol)

6. Glutamine-Fructose-6-Phosphate Transaminase (GF6PTA), EC 2.6.1.16
   D-Fructose 6-phosphate + L-glutamine → D-Glucosamine 6-phosphate + L-glutamate(1-)  (cytosol)
   Genes: 398525.3.peg.3001 or 398525.3.peg.5485

7. UDP-N-Acetylglucosamine Diphosphorylase (UAGDP), EC 2.7.7.23
   N-Acetyl-D-glucosamine 1-phosphate + H+ + UTP → Diphosphate + UDP-N-acetyl-alpha-D-glucosamine(2-)  (cytosol)
   Genes: 398525.3.peg.5474

8. UDP-N-acetylglucosamine 2-epimerase (UAG2E), EC 5.1.3.14
   UDP-N-acetyl-alpha-D-glucosamine(2-) ⇌ UDP-N-acetyl-D-mannosamine  (cytosol)
   Genes: g.32186.CDS.8152 or g.32186.CDS.7337

9. beta-1,4-N-acetylmannosaminyltransferase (UACMAMAT)
   UDP-N-acetyl-D-mannosamine + Undecaprenyl diphospho N-acetyl-glucosamine ⇌ N-Acetyl-beta-D-mannosaminyl-1,4-N-acetyl-D- glucosaminyldiphosphoundecaprenol + H+ + UDP  (cytosol)
   Genes: g.32186.CDS.8877 or g.32186.CDS.8770

10. UDP-N-acetyl-D-glucosamine 2-epimerase (Hydrolysis) (UAG2EMA), EC 3.2.1.183, 5.1.3.14, 5.1.3.7
   H2O + UDP-N-acetyl-alpha-D-glucosamine(2-) ⇌ N-acetyl-D-mannosamine + H+ + UDP  (cytosol)
   Genes: g.32186.CDS.8152 or g.32186.CDS.7337

11. UDP-N-Acetylglucosamine 4-Epimerase (UAG4E), EC 5.1.3.2, 5.1.3.7
   UDP-N-acetyl-alpha-D-glucosamine(2-) ⇌ UDP-N-acetyl-D-galactosamine(2-)  (cytosol)
   Genes: g.32186.CDS.1438 or g.32186.CDS.8890 or g.32186.CDS.7946 or g.32186.CDS.4830 or g.32186.CDS.7925 or g.32186.CDS.4551 or g.32186.CDS.8735 or g.32186.CDS.777 or g.32186.CDS.7023

12. UDP-N-acetylglucosamine acyltransferase (UAGAAT), EC 2.3.1.129
   (R)-3-Hydroxytetradecanoyl-[acyl-carrier protein] + UDP-N-acetyl-alpha-D-glucosamine(2-) ⇌ acyl carrier protein + UDP-3-O-(3-hydroxytetradecanoyl)-N-acetylglucosamine  (cytosol)
   Genes: g.32186.CDS.5869

13. UDP-N-acetylglucosamine 1-carboxyvinyltransferase (EC 2.5.1.7) (UAGCVT_r)
   Phosphoenolpyruvate + UDP-N-acetyl-alpha-D-glucosamine(2-) ⇌ phosphate + UDP-N-acetyl-3-O-(1-carboxyvinyl)-D-glucosamine  (cytosol)
   Genes: g.32186.CDS.1539

Genes: g.32186.CDS.1268, g.32186.CDS.1711, g.32186.CDS.4227, 398525.3.peg.3001, 398525.3.peg.5485, g.32186.CDS.8877, g.32186.CDS.8770, g.32186.CDS.8152, g.32186.CDS.7337, g.32186.CDS.1438, g.32186.CDS.8890, g.32186.CDS.7946, g.32186.CDS.4830, g.32186.CDS.7925, g.32186.CDS.4551, g.32186.CDS.8735, g.32186.CDS.777, g.32186.CDS.7023, g.32186.CDS.5869, g.32186.CDS.1539, 398525.3.peg.5474